Organism: Escherichia coli
Category: Metabolite Pathway / Metabolic

Description
Phospholipids are membrane components in E. coli. The major phospholipids of E. coli are phosphatidylethanolamine, phosphatidylglycerol, and cardiolipin. All phospholipids contain sn-glycerol-3-phosphate esterified with fatty acids at the sn-1 and sn-2 positions. The reaction starts from a glycerone phosphate (dihydroxyacetone phosphate) produced in glycolysis. The glycerone phosphate is transformed into an sn-glycerol 3-phosphate (glycerol 3 phosphate) by NADPH-driven glycerol-3-phosphate dehydrogenase. sn-Glycerol 3-phosphate is transformed to a 1-acyl-sn-glycerol 3-phosphate (lysophosphatidic acid). This can be achieved by an sn-glycerol-3-phosphate acyltransferase that interacts either with a long-chain acyl-CoA or with an acyl-[acp]. The 1-acyl-sn-glycerol 3-phosphate is transformed into a 1,2-diacyl-sn-glycerol 3-phosphate (phosphatidic acid) through a 1-acylglycerol-3-phosphate O-acyltransferase. This compound is then converted into a CPD-diacylglycerol through a CTP phosphatidate cytididyltransferase. CPD-diacylglycerol can be transformed either into an L-1-phosphatidylserine or an L-1-phosphatidylglycerol-phosphate through a phosphatidylserine synthase or a phosphatidylglycerophosphate synthase, respectively. The L-1-phosphatidylserine transforms into L-1-phosphatidylethanolamine through a phosphatidylserine decarboxylase. On the other hand, L-1-phosphatidylglycerol-phosphate gets transformed into an L-1-phosphatidyl-glycerol through a phosphatidylglycerophosphatase. These 2 products combine to produce a cardiolipin and an ethanolamine. The L-1 phosphatidyl-glycerol can also interact with cardiolipin synthase resulting in a glycerol and a cardiolipin.

Proteins
1-acyl-sn-glycerol-3-phosphate acyltransferase (plsC, P26647); Cardiolipin synthase (clsA, P0A6H8); Glycerol-3-phosphate dehydrogenase [NAD(P)+] (gpsA, P0A6S7); Phosphatidylglycerophosphatase A (pgpA, P18200); CDP-diacylglycerol--serine O-phosphatidyltransferase (pssA, P23830); Putative cardiolipin synthase ybhO (clsB, P0AA84); Acyl carrier protein (acpP, P0A6A8); Glycerol-3-phosphate acyltransferase (plsB, P0A7A7); CDP-diacylglycerol--glycerol-3-phosphate 3-phosphatidyltransferase (pgsA, P0ABF8); cardiolipin synthase c (clsC, P75919); Phosphatidate cytidylyltransferase (cdsA, P0ABG1); Phosphatidylserine decarboxylase proenzyme (psd, P0A8K1); Phosphatidylglycerophosphatase B (pgpB, P0A924)

Metabolites
CDP-DG(19:1(9Z)/18:1(9Z)); CL(14:0/14:0/14:0/14:0); CL(15:0cyclo/17:0cycw7c/14:0/14:0); Carbon dioxide; Coenzyme A; Cytidine monophosphate; Cytidine triphosphate; DG(19:1(9Z)/18:1(9Z)/0:0); Dihydroxyacetone phosphate; Ethanolamine; Glycerol; Glycerol 3-phosphate; Hydrogen Ion; L-Serine; LPA(18:1(9Z)/0:0); NADP; NADPH; Octadecenoyl-CoA (N-C18:1CoA); PE(15:0/17:0cycw7c); PG(14:0/14:0); PGP(14:0/14:0); PGP(18:1(9Z)/18:1(9Z)); PS(17:0/16:0); PS(19:iso/18:1(9Z)); Phosphate; Pyrophosphate; Stearoyl-CoA; Water

Reactions and transport
1. Dihydroxyacetone phosphate + Hydrogen Ion + NADPH => NADP + Glycerol 3-phosphate; enzyme: glycerol-3-phosphate dehydrogenase (aerobic) (gpsA); EC 1.1.1.94
2. Acyl carrier protein (acpP) + Glycerol 3-phosphate => Acyl carrier protein (acpP) + LPA(18:1(9Z)/0:0); enzyme: Glycerol-3-phosphate acyltransferase (plsB)
3. LPA(18:1(9Z)/0:0) + Stearoyl-CoA => Coenzyme A + DG(19:1(9Z)/18:1(9Z)/0:0); enzyme: 1-acyl-sn-glycerol-3-phosphate acyltransferase (plsC)
4. Cytidine triphosphate + Hydrogen Ion + DG(19:1(9Z)/18:1(9Z)/0:0) => CDP-DG(19:1(9Z)/18:1(9Z)) + Pyrophosphate; enzyme: Phosphatidate cytidylyltransferase (cdsA)
5. CDP-DG(19:1(9Z)/18:1(9Z)) + Glycerol 3-phosphate => Cytidine monophosphate + Hydrogen Ion + PGP(18:1(9Z)/18:1(9Z)); enzyme: CDP-diacylglycerol--glycerol-3-phosphate 3-phosphatidyltransferase (pgsA)
6. CDP-DG(19:1(9Z)/18:1(9Z)) + L-Serine => Cytidine monophosphate + Hydrogen Ion + PS(19:iso/18:1(9Z)); enzyme: CDP-diacylglycerol--serine O-phosphatidyltransferase (pssA)
7. Acyl carrier protein (acpP) + LPA(18:1(9Z)/0:0) => Acyl carrier protein (acpP) + DG(19:1(9Z)/18:1(9Z)/0:0); enzyme: 1-acyl-sn-glycerol-3-phosphate acyltransferase (plsC)
8. Octadecenoyl-CoA (N-C18:1CoA) + Glycerol 3-phosphate => Coenzyme A + LPA(18:1(9Z)/0:0); enzyme: Glycerol-3-phosphate acyltransferase (plsB)
9. Hydrogen Ion + PS(17:0/16:0) => PE(15:0/17:0cycw7c) + Carbon dioxide; enzyme: Phosphatidylserine decarboxylase proenzyme (psd)
10. Water + PGP(14:0/14:0) => PG(14:0/14:0) + Phosphate; enzyme: phosphatidylglycerophosphatase (pgpB, pgpA)
11. PE(15:0/17:0cycw7c) + PG(14:0/14:0) => Ethanolamine + CL(15:0cyclo/17:0cycw7c/14:0/14:0); enzyme: cardiolipin synthase c (clsC)
12. PG(14:0/14:0) => Glycerol + CL(14:0/14:0/14:0/14:0); enzyme: cardiolipin synthase (clsB, clsA)

Linked pathways
glycolysis and pyruvate dehydrogenase (SMP00807)

References
PMID 26443744, PMID 8041620, PMID 9278503, PMID 16738553, PMID 10074094, PMID 6251087, PMID 6997313, PMID 1557036, PMID 2995358, PMID 2002065, PMID 9205837, PMID 3042771, PMID 7610040, PMID 3003065, PMID 8195097, PMID 9097040, PMID 2846511, PMID 8940025

Pathway: Phospholipid Biosynthesis CL(15:0cycw5/17:0cycw7/14:0/14:0) (SMP0001158, PW001142)